Path2Models BMID000000140407: Ascorbate and aldarate metabolism
Organism: Streptococcus pyogenes serotype M12 (strain MGAS9429)
6 reactions and 18 genes.
The model assigns no subsystems; reactions are grouped by the KEGG pathway of their KEGG reaction, so a group may be only a fragment of its pathway. Arrows are two-way because the pipeline did not curate directions.

reaction | equation | compartment | EC | gene rule | PMID
L-ribulose-5-phosphate 4-epimerase | D-xylulose 5-phosphate(2-) <=> L-ribulose 5-phosphate(2-) | intracellular | 5.1.3.4 | MGAS9429_Spy0155 or MetaCyc_GHLY_205_MONOMER | -
L-ribulose-5-phosphate 3-epimerase | L-xylulose 5-phosphate(2-) <=> L-ribulose 5-phosphate(2-) | intracellular | 5.-.-.-, 5.1.3.1, 5.1.3.22 | MGAS9429_Spy0154 or MetaCyc_GHLY_204_MONOMER | -
UDP-glucose:NAD+ 6-oxidoreductase | H2O + UDP-D-glucose(2-) + 2 NAD(+) <=> 3 H(+) + 2 NADH(2-) + UDP-alpha-D-glucuronate(3-) | intracellular | 1.1.1.22 | MGAS9429_Spy0448 or MGAS9429_Spy1863 or MetaCyc_GHLY_504_MONOMER or MetaCyc_GHLY_1944_MONOMER | -
R07671 | ascorbate + Protein N(pi)-phospho-L-histidine <=> Protein histidine + L-ascorbate-6-phosphate | intracellular | 2.7.1.69 | MGAS9429_Spy0150 or MGAS9429_Spy0151 or MGAS9429_Spy0152 or MGAS9429_Spy1663 or MGAS9429_Spy1664 or MGAS9429_Spy1665 | -
R07677 | H2O + L-ascorbate-6-phosphate <=> H(+) + 3-dehydro-L-gulonate 6-phosphate | intracellular | 3.1.1.- | MGAS9429_Spy0158 or MetaCyc_GHLY_208_MONOMER | -
3-dehydro-L-gulonate-6-phosphate carboxy-lyase | H(+) + 3-dehydro-L-gulonate 6-phosphate <=> L-xylulose 5-phosphate(2-) + CO(2) | intracellular | 4.1.1.85 | MGAS9429_Spy0153 or MetaCyc_GHLY_203_MONOMER | -

Genes: MGAS9429_Spy0153, MetaCyc_GHLY_203_MONOMER, MGAS9429_Spy0155, MetaCyc_GHLY_205_MONOMER, MGAS9429_Spy0154, MetaCyc_GHLY_204_MONOMER, MGAS9429_Spy0448, MGAS9429_Spy1863, MetaCyc_GHLY_504_MONOMER, MetaCyc_GHLY_1944_MONOMER, MGAS9429_Spy0150, MGAS9429_Spy0151, MGAS9429_Spy0152, MGAS9429_Spy1663, MGAS9429_Spy1664, MGAS9429_Spy1665, MGAS9429_Spy0158, MetaCyc_GHLY_208_MONOMER